iJNP4SB_ME (SBGlab/PET2PHA): Formaldehyde Metabolism
Organism: Pseudomonas putida KT2440
6 reactions and 13 genes.

- H2O + Nicotinamide adenine dinucleotide + Formaldehyde => 2 H + Nicotinamide adenine dinucleotide reduced + Formate in the cytosol. aldehyde dehydrogenase formaldehyde NAD (EC 1.2.1.46), encoded by PP_0328 or PP_3970.
- H2O + 2 Formaldehyde <=> H + Formate + Methanol in the cytosol. formaldehyde dismutase, encoded by PP_0328.
- Nicotinamide adenine dinucleotide + Formate => CO2 + Nicotinamide adenine dinucleotide reduced in the cytosol. formate dehydrogenase (EC 1.2.1.2), encoded by (PP_2183 and PP_2184 and PP_2185 and PP_2186) or (PP_0489 and PP_0490 and PP_0491 and PP_0492).
- Nicotinamide adenine dinucleotide + hydroxymethylglutathione <=> H + Nicotinamide adenine dinucleotide reduced + S_Formylglutathione in the cytosol. formaldehyde dehydrogenase (EC 1.1.1, 1.1.1.284), encoded by PP_1616.
- H2O + S_Formylglutathione => H + Formate + Reduced_glutathione in the cytosol. S Formylglutathione hydralase (EC 3.1.2.12), encoded by PP_1617.
- Formaldehyde + Reduced_glutathione <=> hydroxymethylglutathione in the cytosol. formaldehyde glutathione ligase spontaneous (EC 4.4.1.22), encoded by PP_s0001.